Nicotinate and nicotinamide metabolism in Geoalkalibacter subterraneus
Subsystem of KBase model GCF_000827125.1, a genome-scale metabolic model of Geoalkalibacter subterraneus. It holds 11 reactions and 9 genes.
The model file names no subsystems; reactions are grouped by the subsystem or pathway that their identifiers have in BiGG, VMH, KEGG or MetaCyc, so a group may be only a fragment of its pathway.

- Phosphate + N-Ribosylnicotinamide <=> H+ + Nicotinamide + Ribose 1-phosphate in the cytosol. N-Ribosylnicotinamide:orthophosphate ribosyltransferase (EC 2.4.2.1), encoded by GSUB_RS04700.
- H2O + Nicotinamide => NH3 + Niacin in the cytosol. Nicotinamide amidohydrolase (EC 3.5.1.19, 3.5.1.4), encoded by GSUB_RS09300.
- Phosphate + Nicotinate D-ribonucleoside <=> H+ + Niacin + Ribose 1-phosphate in the cytosol. Nicotinate D-ribonucleoside:orthophosphate ribosyltransferase (EC 2.4.2.1), encoded by GSUB_RS04700.
- PPi + Nicotinate ribonucleotide <=> PRPP + Niacin in the cytosol. Nicotinate D-ribonucleotide:diphosphate phosphoribosyltransferase (EC 2.4.2.11), encoded by GSUB_RS05830.
- H+ + PRPP + Quinolinate => CO2 + PPi + Nicotinate ribonucleotide in the cytosol. Nicotinate-nucleotide:pyrophosphate phosphoribosyltransferase (carboxylating) (EC 2.4.2.19), encoded by GSUB_RS05745.
- ATP + Nicotinate ribonucleotide <=> PPi + Deamido-NAD in the cytosol. ATP:nicotinamide-nucleotide adenylyltransferase (EC 2.7.7.1, 2.7.7.18), encoded by GSUB_RS02045.
- H2O + ATP + L-Glutamine + Deamido-NAD => NAD + PPi + AMP + L-Glutamate + 2 H+ in the cytosol. Deamido-NAD+:L-glutamine amido-ligase (AMP-forming) (EC 6.3.5.1), encoded by GSUB_RS13065.
- ATP + NH3 + Deamido-NAD => NAD + PPi + AMP + 2 H+ in the cytosol. deamido-NAD+:ammonia ligase (AMP-forming) (EC 6.3.1.5, 6.3.5.1), encoded by GSUB_RS13065.
- ATP + NAD <=> NADP + ADP + H+ in the cytosol. ATP:NAD+ 2'-phosphotransferase (EC 2.7.1.23), encoded by GSUB_RS04470.
- O2 + L-Aspartate => H2O2 + H+ + Iminoaspartate in the cytosol. L-aspartate:oxygen oxidoreductase (EC 1.4.3.16), encoded by GSUB_RS10290.
- Glycerone-phosphate + Iminoaspartate => 2 H2O + Phosphate + Quinolinate in the cytosol. glycerone phosphate:iminosuccinate alkyltransferase (cyclizing) (EC 2.5.1.72), encoded by GSUB_RS15645.